Carbon fixation in photosynthetic organisms in Helicobacter pylori OK310
Subsystem of Path2Models BMID000000142430, a genome-scale metabolic model of Helicobacter pylori OK310. It holds 13 reactions and 11 genes.
The model assigns no subsystems; reactions are grouped by the KEGG pathway of their KEGG reaction, so a group may be only a fragment of its pathway. Arrows are two-way because the pipeline did not curate directions.

1. D-fructose-1,6-bisphosphate D-glyceraldehyde-3-phosphate-lyase (glycerone-phosphate-forming) (MNXR2184_i), EC 4.1.2.13
   D-fructofuranose 1,6-bisphosphate(4-) ⇌ D-glyceraldehyde 3-phosphate + glycerone phosphate  (intracellular)
   Genes: HPOK310_0182
   KEGG R01068, R01070

2. D-glyceraldehyde-3-phosphate:NAD+ oxidoreductase (phosphorylating) (MNXR2549_i), EC 1.2.1.12, 1.2.1.13, 1.2.1.59
   H(+) + NADH(2-) + 3-phosphonato-D-glyceroyl phosphate(4-) ⇌ D-glyceraldehyde 3-phosphate + NAD(+) + phosphate  (intracellular)
   Genes: HPOK310_0055 or HPOK310_0871
   KEGG R01061

3. D-glyceraldehyde-3-phosphate aldose-ketose-isomerase (MNXR5115_i), EC 5.3.1.1
   glycerone phosphate ⇌ D-glyceraldehyde 3-phosphate  (intracellular)
   Genes: HPOK310_0199
   KEGG R01015

4. Sedoheptulose-7-phosphate:D-glyceraldehyde-3-phosphate glycolaldehyde transferase (MNXR56324_i), EC 2.2.1.1
   sedoheptulose 7-phosphate(2-) + D-glyceraldehyde 3-phosphate ⇌ D-xylulose 5-phosphate(2-) + D-ribose 5-phosphate  (intracellular)
   Genes: HPOK310_0364
   KEGG R01641

5. D-ribose-5-phosphate aldose-ketose-isomerase (MNXR55894_i), EC 5.3.1.20, 5.3.1.6
   D-ribulose 5-phosphate(2-) ⇌ D-ribose 5-phosphate  (intracellular)
   Genes: HPOK310_0762
   KEGG R01056

6. D-Ribulose-5-phosphate 3-epimerase (MNXR4653_i), EC 5.1.3.1
   D-xylulose 5-phosphate(2-) ⇌ D-ribulose 5-phosphate(2-)  (intracellular)
   Genes: HPOK310_1435
   KEGG R01529

7. D-Fructose 6-phosphate:D-glyceraldehyde-3-phosphate glycolaldehyde transferase (MNXR35646_i), EC 2.2.1.1
   D-xylulose 5-phosphate(2-) + D-erythrose 4-phosphate(2-) ⇌ D-glyceraldehyde 3-phosphate + beta-D-fructofuranose 6-phosphate(2-)  (intracellular)
   Genes: HPOK310_0364
   KEGG R01067, R01830

8. D-glyceraldehyde-3-phosphate:NADP+ oxidoreductase (phosphorylating) (MNXR2550_i), EC 1.2.1.13, 1.2.1.59
   H(+) + 3-phosphonato-D-glyceroyl phosphate(4-) + NADPH ⇌ NADP(+) + D-glyceraldehyde 3-phosphate + phosphate  (intracellular)
   Genes: HPOK310_0055 or HPOK310_0871
   KEGG R01063

9. D-Fructose-1,6-bisphosphate 1-phosphohydrolase (MNXR39683_i), EC 3.1.3.11
   H2O + D-fructofuranose 1,6-bisphosphate(4-) ⇌ beta-D-fructofuranose 6-phosphate(2-) + phosphate  (intracellular)
   Genes: HPOK310_1436
   KEGG R00762, R04780

10. Sedoheptulose 1,7-bisphosphate D-glyceraldehyde-3-phosphate-lyase (MNXR2186_i), EC 4.1.2.-, 4.1.2.13
   D-erythrose 4-phosphate(2-) + glycerone phosphate ⇌ sedoheptulose 1,7-bisphosphate(4-)  (intracellular)
   Genes: HPOK310_0182
   KEGG R01829

11. ATP:3-phospho-D-glycerate 1-phosphotransferase (MNXR4189_i), EC 2.7.2.3
   3-phosphonato-D-glyceroyl phosphate(4-) + ADP ⇌ 3-phospho-D-glycerate + ATP  (intracellular)
   Genes: HPOK310_0056
   KEGG R01512

12. L-Aspartate:2-oxoglutarate aminotransferase (MNXR32641_i), EC 2.6.1.1
   oxaloacetate + L-glutamate ⇌ 2-oxoglutarate + L-aspartate(1-)  (intracellular)
   Genes: HPOK310_0664
   KEGG R00355

13. L-Alanine:2-oxoglutarate aminotransferase (MNXR32635_i), EC 2.6.1.2
   pyruvate + L-glutamate ⇌ 2-oxoglutarate + L-alanine zwitterion  (intracellular)
   Genes: HPOK310_1424 or HPOK310_0664
   KEGG R00258